Phosphatidylethanolamine Biosynthesis PE(20:5(6E,8Z,11Z,14Z,17Z)-OH(5)/16:0) (SMP0127520, PW129139)

Organism: Homo sapiens
Category: Metabolic

Description
Phosphatidylethanolamines (PE) are a class of phospholipids that incorporate a phosphoric acid headgroup into a diacylglycerol backbone. They are the second most abundant phospholipid in eukaryotic cell membranes, and contrary to phosphatidylcholine, it is concentrated with phosphatidylserine in the cell membrane's inner leaflet. In Homo sapiens, there exist two phosphatidylethanolamine biosynthesis pathways. In the visualization, all enzymes that are dark green in colour are membrane-localized. The first pathway synthesizes phosphatidylethanolamine from ethanolamine via the Kennedy pathway. First, the cytosol-localized enzyme choline/ethanolamine kinase catalyzes the conversion of choline into phosphocholine. Second, choline-phosphate cytidylyltransferase, localized to the endoplasmic reticulum membrane, catalyzes the conversion of phosphocholine to CDP-choline. Last, choline/ethanolaminephosphotransferase catalyzes phosphatidylcholine biosynthesis from CDP-choline. It requires either magnesium or manganese ions as cofactors. Phosphatidylethanolamine is also synthesized from phosphatidylserine at the mitochondrial inner membrane by phosphatidylserine decarboxylase. Phosphatidylserine, itself, is synthesized using a base-exchange reaction with phosphatidylcholine. This reaction is catalyzed by phosphatidylserine synthase which is located in the endoplasmic reticulum membrane.

Reactions among these elements
1. Ethanolamine + Adenosine triphosphate => O-Phosphoethanolamine + Adenosine diphosphate + Hydrogen Ion; catalyst: Choline/ethanolamine kinase (CHKA)
2. Cytidine triphosphate + O-Phosphoethanolamine => Pyrophosphate + CDP-ethanolamine; catalyst: Ethanolamine-phosphate cytidylyltransferase (PCYT2)

Proteins
Choline/ethanolamine kinase (CHKB, Q9Y259); Ethanolamine-phosphate cytidylyltransferase (PCYT2, Q99447); PhosphatidylSerine SYnthase; Choline/EthanolaminePhosphoTransferase

Genes in the diagram
CHKA, PTDSS1, PISD, CEPT1

Metabolites
Adenosine diphosphate; Adenosine triphosphate; Carbon dioxide; CDP-ethanolamine; Choline; Cytidine monophosphate; Cytidine triphosphate; Ethanolamine; Hydrogen Ion; L-Serine; O-Phosphoethanolamine; Phosphatidylcholine; Pyrophosphate

References
PMID 22791820, PMID 10893425, PMID 19915674, PMID 1618328, PMID 16554811, PMID 15489334, PMID 9083101, PMID 14702039